Purine metabolism in an organism or community that the file does not name
Subsystem of 1496.5991.PATRIC.KEGGprot.bhi (csbl/cdifficile_diet_interactions), a genome-scale metabolic model of an organism or community that the file does not name. It holds 73 reactions and 84 genes.
The model file names no subsystems; reactions are grouped by the subsystem or pathway that their identifiers have in BiGG, VMH, KEGG or MetaCyc, so a group may be only a fragment of its pathway.
The model names genes by KEGG entries, such as mla:Mlab_0185. These are probably homologs, not this organism's own genes.

- ADPribose + H2O => ribose-5-phosphate + AMP + 2 H+ in the cytosol. Adp-Ribose Pyrophosphatase (EC 3.6.1.-, 3.6.1.13, 3.6.1.21), encoded by mla:Mlab_0185 or erwi:GN242_01520 or cdf:CD630_12200 or cdf:CD630_17650 or cac:CA_C1854.
- dITP + H2O => dIMP + PPi + 2 H+ in the cytosol. 2'-Deoxyinosine-5'-triphosphate pyrophosphohydrolase (EC 3.6.1.-, 3.6.1.19), encoded by cst:CLOST_0588 or ntr:B0W44_04475 or fat:DVK85_12320.
- H2O + GTP => PPi + 2 H+ + GMP in the cytosol. GTP diphosphohydrolase (diphosphate-forming) (EC 3.6.1.19, 3.6.1.8), encoded by cst:CLOST_0588 or ntr:B0W44_04475 or fat:DVK85_12320.
- H2O + GMP <=> Phosphate + Guanosine in the cytosol. 5'-AMP nucleotidase (EC 3.1.3.5), encoded by tco:Theco_1499 or caqu:CAQU_08040 or cdf:CD630_25370 or cck:Ccar_23420.
- H2O + Guanosine <=> Guanine + beta-D-Ribofuranose in the cytosol. Guanosine ribohydrolase (EC 3.2.2.1), encoded by cdf:CD630_16820.
- Guanine + deoxyribose-1-phosphate => Deoxyguanosine + Phosphate in the cytosol. Deoxyguanosine:orthophosphate ribosyltransferase (EC 2.4.2.1, 2.4.2.4), encoded by ols:Olsu_1422 or cdc:CD196_1084.
- Guanine + Ribose 1-phosphate => Guanosine + Phosphate in the cytosol. Purine Nucleoside Phosphorylase (EC 2.4.2.1, 2.4.2.15), encoded by ols:Olsu_1422 or cdf:CD630_16600 or cdc:CD196_1084.
- PRPP + Guanine => GMP + PPi + H+ in the cytosol. Diphosphate 5-Phospho-Alpha-D-Ribosyltransferase (EC 2.4.2.22, 2.4.2.7, 2.4.2.8), encoded by esg:EsVE80_15250 or cdf:CD630_26910 or syf:Synpcc7942_2454 or cdf:CD630_23300 or cdc:CD196_3045 or cdf:CD630_27450.
- ATP + H+ + GMP <=> ADP + GDP in the cytosol. Guanylate Kinase (EC 2.7.4.8), encoded by cdf:CD630_25880.
- H2O + H+ + Guanine => NH3 + XAN in the cytosol. Guanine Deaminase (EC 3.5.4.3), encoded by cdf:CD630_16630.
- NAD + XAN + H2O <=> NADH + Urate + H+ in the cytosol. Xanthine Dehydrogenase (EC 1.1.1.204, 1.17.1.4), encoded by sgp:SpiGrapes_1153 or mta:Moth_1999 or ssm:Spirs_2729 or azl:AZL_c04690 or rob:CK5_30690.
- NADH + O2 + H+ + Urate => 5-Hydroxyisourate + H2O + NAD in the cytosol. Urate,Nadh:Oxygen Oxidoreductase (5-Hydroxyisourate Forming) (EC 1.14.13.113), encoded by kgy:EHF36_08190.
- HYXN + H2O + NAD <=> NADH + H+ + XAN in the cytosol. Hypoxanthine:Nad+ Oxidoreductase (EC 1.17.1.4), encoded by sgp:SpiGrapes_1153 or mta:Moth_1999 or ssm:Spirs_2729 or azl:AZL_c04690 or rob:CK5_30690.
- XAN + Ribose 1-phosphate => Xanthosine + Phosphate in the cytosol. Xanthosine:Orthophosphate Ribosyltransferase (EC 2.4.2.-, 2.4.2.1), encoded by ols:Olsu_1422 or cdf:CD630_16600 or cdc:CD196_1084.
- H2O + Xanthosine <=> D-Ribose + XAN in the cytosol. RXN0-363 (EC 3.2.2.1, 3.2.2.8), encoded by cdf:CD630_16820.
- PRPP + XAN => PPi + H+ + XMP in the cytosol. Xmp:Pyrophosphate Phosphoribosyltransferase (EC 2.4.2.22, 2.4.2.8), encoded by esg:EsVE80_15250 or cdf:CD630_26910 or cdf:CD630_23300 or cdc:CD196_3045.
- IMP + H2O + NAD <=> XMP + NADH + H+ in the cytosol. IMP dehydrogenase (EC 1.1.1.205), encoded by mfs:MFS40622_0148 or mru:mru_1208 or mka:MK1600 or nir:NSED_00660 or cdf:CD630_23350.
- H2O + XMP => Phosphate + Xanthosine in the cytosol. Xanthosine 5'-Phosphate Phosphohydrolase (EC 3.1.3.5), encoded by tco:Theco_1499 or caqu:CAQU_08040 or cdf:CD630_25370 or cck:Ccar_23420.
- ATP + NH3 + XMP => PPi + AMP + 3 H+ + GMP in the cytosol. Gmp Synthetase (EC 6.3.4.1, 6.3.5.2), encoded by cdf:CD630_01980.
- H2O + ATP + L-Glutamine + XMP => PPi + AMP + L-Glutamate + 3 H+ + GMP in the cytosol. GMP synthase (EC 6.3.5.2), encoded by cdf:CD630_01980.
- H2O + Inosine <=> HYXN + beta-D-Ribofuranose in the cytosol. Inosinase (EC 3.2.2.1, 3.2.2.2), encoded by cdf:CD630_16820.
- HYXN + Ribose 1-phosphate => Phosphate + Inosine in the cytosol. Inosine:Phosphate Alpha-D-Ribosyltransferase (EC 2.4.2.1, 2.4.2.15), encoded by ols:Olsu_1422 or cdf:CD630_16600 or cdc:CD196_1084.
- Adenosine + H2O + H+ <=> Inosine + NH3 in the cytosol. Adenosine Deaminase (EC 3.5.4.4), encoded by cdf:CD630_17470.
- H2O + IMP <=> Phosphate + Inosine in the cytosol. 5'-AMP nucleotidase (EC 3.1.3.5, 3.1.3.99), encoded by tco:Theco_1499 or caqu:CAQU_08040 or cdf:CD630_25370 or cck:Ccar_23420.
- HYXN + deoxyribose-1-phosphate => Phosphate + Deoxyinosine in the cytosol. Deoxyinosine:orthophosphate ribosyltransferase (EC 2.4.2.1, 2.4.2.4), encoded by ols:Olsu_1422 or cdc:CD196_1084.
- Deoxyadenosine + H2O + H+ <=> Deoxyinosine + NH3 in the cytosol. Deoxyadenosine Aminohydrolase (EC 3.5.4.4), encoded by cdf:CD630_17470.
- PRPP + HYXN => PPi + H+ + IMP in the cytosol. Hypoxanthine Phosphoribosyltransferase (EC 2.4.2.8), encoded by cdf:CD630_26910 or cdc:CD196_3045.
- GTP + L-Aspartate + IMP => Phosphate + GDP + 2 H+ + Adenylosuccinate in the cytosol. ADENYLOSUCCINATE-SYNTHASE-RXN (EC 6.3.4.4), encoded by cdf:CD630_36550.
- Adenylosuccinate <=> AMP + Fumarate in the cytosol. 6-N-(1,2-dicarboxyethyl)AMP AMP-lyase (EC 4.3.2.2), encoded by cdf:CD630_13340.
- SAICAR <=> Fumarate + AICAR in the cytosol. 6-N-(1,2-Dicarboxyethyl)Amp Amp-Lyase (EC 4.3.2.2), encoded by cdf:CD630_13340.
- 10-Formyltetrahydrofolate + AICAR <=> FAICAR + Tetrahydrofolate in the cytosol. 10-Formyltetrahydrofolate:5'-phosphoribosyl-5-amino-4- (EC 2.1.2.3), encoded by cdf:CD630_08410 or cdf:CD630_02230 or lld:P620_08300.
- 10-Formyltetrahydrofolate + GAR <=> N-Formyl-GAR + H+ + Tetrahydrofolate in the cytosol. Phosphoribosylglycinamide Formyltransferase (EC 2.1.2.2), encoded by cdf:CD630_02220.
- H2O + ATP + L-Glutamine + N-Formyl-GAR => ADP + Phosphate + L-Glutamate + H+ + 5'-Phosphoribosylformylglycinamidine in the cytosol. Phosphoribosylformylglycinamidine Synthase (EC 6.3.5.3), encoded by hco:LOKO_01542 or cdf:CD630_02250.
- 5'-Phosphoribosylformylglycinamidine + ATP <=> AIR + ADP + Phosphate + H+ in the cytosol. Phosphoribosylformylglycinamidine Cyclo-Ligase (EC 6.3.3.1), encoded by cdc:CD196_0231 or erm:EYR00_11420 or clt:CM240_2724.
- FAICAR => H2O + IMP in the cytosol. IMP 1,2-hydrolase (decyclizing) (EC 2.1.2.3, 3.5.4.10), encoded by cdf:CD630_08410 or cdf:CD630_02230 or lld:P620_08300.
- H2O + H+ + Adenine <=> NH3 + HYXN in the cytosol. Adenine aminohydrolase (EC 3.5.4.2), encoded by pdf:CD630DERM_18200 or cdc:CD196_1740.
- H2O + Adenosine <=> Adenine + beta-D-Ribofuranose in the cytosol. N-Ribosyladenine Ribohydrolase (EC 3.2.2.1, 3.2.2.7), encoded by cdf:CD630_16820.
- Phosphate + Adenosine <=> Adenine + Ribose 1-phosphate in the cytosol. Purine Nucleoside Phosphorylase (EC 2.4.2.1), encoded by ols:Olsu_1422 or cdf:CD630_16600 or cdc:CD196_1084.
- Adenine + deoxyribose-1-phosphate => Phosphate + Deoxyadenosine in the cytosol. Deoxyadenosine:orthophosphate ribosyltransferase (EC 2.4.2.1), encoded by ols:Olsu_1422 or cdc:CD196_1084.
- ATP + Deoxyadenosine <=> ADP + H+ + dAMP in the cytosol. ATP:deoxyadenosine 5'-phosphotransferase (EC 2.7.1.76), no gene assigned.
- dAMP + H2O => Phosphate + Deoxyadenosine in the cytosol. 2'-Deoxyadenosine 5'-monophosphate phosphohydrolase (EC 3.1.3.5), encoded by tco:Theco_1499 or caqu:CAQU_08040 or cdf:CD630_25370 or cck:Ccar_23420.
- ATP + H+ + dAMP <=> ADP + dADP in the cytosol. Atp:Damp Phosphotransferase (EC 2.7.4.11, 2.7.4.3), encoded by cdc:CD196_0100.
- Phosphoenolpyruvate + H+ + dADP <=> Pyruvate + dATP in the cytosol. dATP:pyruvate 2-O-phosphotransferase (EC 2.7.1.40), encoded by cdf:CD630_33940.
- PRPP + Adenine => PPi + AMP + H+ in the cytosol. ADENPRIBOSYLTRAN-RXN (EC 2.4.2.7, 2.4.2.8), encoded by cdf:CD630_26910 or syf:Synpcc7942_2454 or cdc:CD196_3045 or cdf:CD630_27450.
- dGTP + H2O => dGMP + PPi + 2 H+ in the cytosol. 2'-Deoxyguanosine 5'-triphosphate diphosphohydrolase (EC 3.6.1.-, 3.6.1.19), encoded by cst:CLOST_0588 or ntr:B0W44_04475 or fat:DVK85_12320.
- H2O + dGMP => Phosphate + Deoxyguanosine in the cytosol. 2'-Deoxyguanosine 5'-monophosphate phosphohydrolase (EC 3.1.3.5), encoded by tco:Theco_1499 or caqu:CAQU_08040 or cdf:CD630_25370 or cck:Ccar_23420.
- ATP + H+ + dGMP <=> ADP + dGDP in the cytosol. Dgmp Phosphotransferase (EC 2.7.4.12, 2.7.4.8), encoded by cdf:CD630_25880.
- ITP + H2O => PPi + 2 H+ + IMP in the cytosol. Inosine 5'-triphosphate pyrophosphohydrolase (EC 3.6.1.-, 3.6.1.19, 3.6.1.8), encoded by cst:CLOST_0588 or ntr:B0W44_04475 or fat:DVK85_12320.
- PPi + APS => Sulfate + ATP in the cytosol. Sulfate Adenylyltransferase (EC 2.7.7.4), encoded by ebi:EbC_35320 or azz:DEW08_13305 or age:AA314_06455 or siw:GH266_22410 or dvn:HQ394_03370 or cace:CACET_c13400.
- H2O + ATP => ADP + Phosphate + H+ in the cytosol. 3.6.4.9-RXN (EC 3.6.1.15, 3.6.1.3, 3.6.1.5), encoded by dvl:Dvul_0060 or aaxa:NCTC10138_00241 or saf:SULAZ_1426 or lacs:H4075_07010 or csb:CLSA_c42790 or ssg:Selsp_1416 or cia:BEN51_12455 or cdf:CD630_21150.
- ATP + GTP <=> AMP + 2 H+ + Guanosine 5'-triphosphate,3'-diphosphate in the cytosol. Gtp Diphosphokinase (EC 2.7.6.5), encoded by cdf:CD630_27440 or aqt:FN924_06445 or cdf:CD630_03450.
- Guanosine 5'-triphosphate,3'-diphosphate + H2O => Guanosine 3',5'-bis(diphosphate) + Phosphate + H+ in the cytosol. Guanosine-5'-Triphosphate,3'-Diphosphate Pyrophosphatase (EC 3.6.1.11, 3.6.1.40), encoded by cdf:CD630_34910 or tid:Thein_0147.
- H2O + Guanosine 3',5'-bis(diphosphate) => PPi + GDP in the cytosol. Guanosine-3',5'-bis(diphosphate) 3'-pyrophosphohydrolase (EC 3.1.7.2), encoded by cdf:CD630_27440.
- ATP + APS <=> ADP + 3-phosphoadenylylsulfate + H+ in the cytosol. Adenylylsulfate Kinase (EC 2.7.1.25), encoded by azz:DEW08_13305 or age:AA314_06455 or siw:GH266_22410 or dvn:HQ394_03370 or cace:CACET_c13400.
- 5'-Phosphoribosyl-4-carboxy-5-aminoimidazole + ATP + L-Aspartate => SAICAR + ADP + Phosphate + 2 H+ in the cytosol. Phosphoribosylaminoimidazole-Succinocarboxamide Synthetase (EC 6.3.2.6), encoded by cdf:CD630_02190 or cdf:CD630_04890.
- H2O + AMP => Phosphate + Adenosine in the cytosol. 5'-Nucleotidase (EC 3.1.3.5), encoded by tco:Theco_1499 or caqu:CAQU_08040 or cdf:CD630_25370 or cck:Ccar_23420.
- 5-Amino-4-imidazolecarboxyamide + PRPP => AICAR + PPi + H+ in the cytosol. 1-(5'-Phosphoribosyl)-5-Amino-4-Imidazolecarboxamide:Pyrophosphate Phosphoribosyltransferase (EC 2.4.2.7), encoded by syf:Synpcc7942_2454 or cdf:CD630_27450.
- ATP + APS => Sulfate + H+ + AppppA in the cytosol. APS:ATP adenylyltransferase (EC 2.7.7.53), encoded by mets:DK389_12320.
- AppppA + H2O <=> ATP + AMP + H+ in the cytosol. P1,P4-Bis(5'-Adenosyl)-Tetraphosphate Adenylohydrolase (EC 3.6.1.17, 3.6.1.61), encoded by dpd:Deipe_3189 or tth:TT_C1859.
- ATP + ADP => Phosphate + H+ + AppppA in the cytosol. ADP:ATP adenylyltransferase (EC 2.7.7.53), encoded by mets:DK389_12320.
- ApppA + H2O => ADP + AMP + H+ in the cytosol. Bis(5'-Adenosyl)-Triphosphatase (EC 3.6.1.29), encoded by kdi:Krodi_0287.
- 5'-Phosphoribosyl-4-carboxy-5-aminoimidazole => 5-phosphoribosyl-5-carboxyaminoimidazole + H+ in the cytosol. 5-carboxyamino-1-(5-phospho-D-ribosyl)imidazole carboxymutase (EC 5.4.99.18), encoded by cdf:CD630_02180 or apr:Apre_1105.
- XppppX + H2O => H+ + XMP + XTP in the cytosol. P1,P4-Bis(5'-nucleosyl)-tetraphosphate nucleotidohydrolase (EC 3.6.1.17), encoded by tth:TT_C1859.
- XTP + H2O => PPi + 2 H+ + XMP in the cytosol. XTP pyrophosphohydrolase (EC 3.6.1.-, 3.6.1.19, 3.6.1.66), encoded by cst:CLOST_0588 or ntr:B0W44_04475 or fat:DVK85_12320.
- GppppG + H2O => GTP + H+ + GMP in the cytosol. Bis(5'-Nucleosyl)-Tetraphosphatase (Asymmetrical) (EC 3.6.1.17), encoded by tth:TT_C1859.
- 2',3'-Cyclic GMP + H2O <=> Gp + H+ in the cytosol. 2',3'-Cyclic GMP 3'-nucleotidohydrolase (EC 3.1.4.16), encoded by cck:Ccar_23420 or psor:RSJ16_04585 or psor:RSJ16_04590.
- H2O + Gp => Phosphate + Guanosine in the cytosol. 3'-nucleotidase (GMP) (EC 3.1.3.6), encoded by cck:Ccar_23420 or psor:RSJ16_04585 or psor:RSJ16_04590.
- 2',3'-Cyclic AMP + H2O <=> 3'-AMP + H+ in the cytosol. 2',3'-Cyclic AMP 3'-nucleotidohydrolase (EC 3.1.4.16), encoded by cck:Ccar_23420 or psor:RSJ16_04585 or psor:RSJ16_04590.
- H2O + 3'-AMP => Phosphate + Adenosine in the cytosol. 3'-Adenosine monophosphate phosphohydrolase (EC 3.1.3.6), encoded by cck:Ccar_23420 or psor:RSJ16_04585 or psor:RSJ16_04590.
- ATP + AMP + H+ <=> 2 ADP in the cytosol. Adenylokinase (EC 2.7.4.3), encoded by cdc:CD196_0100.
- Allantoate + H2O + 2 H+ <=> Ureidoglycine + CO2 + NH3 in the cytosol. Allantoate deiminase (EC 3.5.3.9), encoded by cdc:CD196_1897.
- H2O + L-Glutamine + PRPP => PPi + L-Glutamate + H+ + 5-Phosphoribosylamine in the cytosol. Glutamine Ribosylpyrophosphate 5-Phosphate Amidotransferase (EC 2.4.2.14), encoded by cdf:CD630_02200.
- 5-Phosphoribosylamine + ATP + Glycine => GAR + ADP + Phosphate + H+ in the cytosol. Phosphoribosylglycinamide Synthetase (EC 6.3.4.13), encoded by cdf:CD630_02240.

Genes: sgp:SpiGrapes_1153, mta:Moth_1999, ssm:Spirs_2729, azl:AZL_c04690, rob:CK5_30690, cdf:CD630_17470, dpd:Deipe_3189, tth:TT_C1859, mfs:MFS40622_0148, mru:mru_1208, mka:MK1600, nir:NSED_00660, cdf:CD630_23350, mla:Mlab_0185, erwi:GN242_01520, cdf:CD630_12200, cdf:CD630_17650, cac:CA_C1854, cdf:CD630_34910, tid:Thein_0147, ols:Olsu_1422, cdc:CD196_1084, cdf:CD630_16600, esg:EsVE80_15250, cdf:CD630_26910, cdf:CD630_23300, cdc:CD196_3045, syf:Synpcc7942_2454, cdf:CD630_27450, cdf:CD630_08410, cdf:CD630_02230, lld:P620_08300, cst:CLOST_0588, ntr:B0W44_04475, fat:DVK85_12320, cdf:CD630_16820, ebi:EbC_35320, azz:DEW08_13305, age:AA314_06455, siw:GH266_22410, dvn:HQ394_03370, cace:CACET_c13400, dvl:Dvul_0060, aaxa:NCTC10138_00241, saf:SULAZ_1426, lacs:H4075_07010, csb:CLSA_c42790, ssg:Selsp_1416, cia:BEN51_12455, cdf:CD630_21150, cdf:CD630_27440, aqt:FN924_06445, cdf:CD630_03450, cdf:CD630_02190, cdf:CD630_04890, cdf:CD630_02240, tco:Theco_1499, caqu:CAQU_08040, cdf:CD630_25370, cck:Ccar_23420, pdf:CD630DERM_18200, cdc:CD196_1740, mets:DK389_12320, kgy:EHF36_08190, kdi:Krodi_0287, cdf:CD630_02180, apr:Apre_1105, cdc:CD196_0231, erm:EYR00_11420, clt:CM240_2724, cdf:CD630_13340, cdf:CD630_02220, hco:LOKO_01542, cdf:CD630_02250, psor:RSJ16_04585, psor:RSJ16_04590, cdf:CD630_25880, cdf:CD630_33940, cdc:CD196_0100, cdc:CD196_1897, cdf:CD630_36550, cdf:CD630_02200, cdf:CD630_01980, cdf:CD630_16630